bin95.mdl (vicru93/Community-scale-metabolic-modelling-in-AD): Valine, leucine and isoleucine degradation
Organism: an organism or community that the file does not name
5 reactions.
The model file names no subsystems; reactions are grouped by the subsystem or pathway that their identifiers have in BiGG, VMH, KEGG or MetaCyc, so a group may be only a fragment of its pathway.

1. Branched-chain acyl-CoA dehydrogenase, EC 1.3.99.12
   FADH2 + Tiglyl-CoA -> 2-Methylbutyryl-CoA + FAD + H+  (cytosol)

2. L-Isoleucine:2-oxoglutarate aminotransferase, EC 2.6.1.42
   3MOP + L-Glutamate -> 2-Oxoglutarate + L-Isoleucine  (cytosol)

3. L-Valine:NAD+ oxidoreductase(deaminating), EC 1.4.1.9, 1.4.1.23, 1.4.1.-
   NADH + NH3 + H+ + 3-Methyl-2-oxobutanoate -> H2O + NAD + L-Valine  (cytosol)

4. acetyl-CoA:propanoyl-CoA 2-C-acetyltransferase, EC 2.3.1.9, 2.3.1.16
   Acetyl-CoA + Propionyl-CoA -> CoA + 2-Methylacetoacetyl-CoA  (cytosol)

5. L-Leucine:2-oxoglutarate aminotransferase, EC 2.6.1.67, 2.6.1.6, 2.6.1.42
   L-Glutamate + 4MOP -> 2-Oxoglutarate + L-Leucine  (cytosol)